# Pentose and glucuronate interconversions - Serratia sp. B1
KEGG pathway serb00040
Organism: Serratia sp. B1 (Prokaryotes > Bacteria > Enterobacteria > Serratia)
Derived from the reference map by orthology, which does not show that the pathway is active here.
Only part of this genome's gene assignments is listed here.
Class: Metabolism > Carbohydrate metabolism

Reactions
D-Glucose 1-phosphate => UDP-glucose. UTP + D-Glucose 1-phosphate <=> Diphosphate + UDP-glucose (R00289, EC 2.7.7.9). Catalysed by UTP--glucose-1-phosphate uridylyltransferase: galU (QEP77_14550), galU (QEP77_14645), galU (QEP77_14650).
3-Dehydro-L-gulonate 6-phosphate => L-Xylulose 5-phosphate. 3-Dehydro-L-gulonate 6-phosphate + H+ <=> L-Xylulose 5-phosphate + CO2 (R07125, EC 4.1.1.85). Catalysed by 3-dehydro-L-gulonate-6-phosphate decarboxylase: QEP77_24420.
D-Ribulose 5-phosphate <=> D-Xylulose 5-phosphate (R01529, EC 5.1.3.1). Catalysed by ribulose-phosphate 3-epimerase: rpe (QEP77_24615).
